One subsystem of Path2Models BMID000000141599, a genome-scale metabolic model of Ailuropoda melanoleuca: 16 reactions and 19 genes.
The model assigns no subsystems; reactions are grouped by the KEGG pathway of their KEGG reaction, so a group may be only a fragment of its pathway. Arrows are two-way because the pipeline did not curate directions.

reaction | equation | compartment | EC | gene rule | PMID
acetyl-CoA:acetoacetyl-CoA C-acetyltransferase (thioester-hydrolysing, carboxymethyl-forming) | H(+) + CoA + (3S)-3-hydroxy-3-methylglutaryl-CoA(5-) <=> acetoacetyl-CoA(4-) + H2O + acetyl-CoA(4-) | intracellular | 2.3.3.10, 4.1.3.5 | HMGCS1 or LOC100484975 | -
Acetyl-CoA:acetyl-CoA C-acetyltransferase | CoA + acetoacetyl-CoA(4-) <=> 2 acetyl-CoA(4-) | intracellular | 2.3.1.16, 2.3.1.9 | ACAT2 or ACAT1 | -
(R)-Mevalonate:NADP+ oxidoreductase (CoA acylating) | 2 H(+) + (3S)-3-hydroxy-3-methylglutaryl-CoA(5-) + 2 NADPH <=> CoA + (R)-mevalonate + 2 NADP(+) | intracellular | 1.1.1.34 | HMGCR | -
ATP:(R)-mevalonate 5-phosphotransferase | H(+) + (R)-5-phosphonatomevalonate(3-) + ADP <=> ATP + (R)-mevalonate | intracellular | 2.7.1.36 | MVK | -
Isopentenyl-diphosphate delta3-delta2-isomerase | Dimethylallyl diphosphate <=> Isopentenyl diphosphate | intracellular | 5.3.3.2 | IDI1 | -
ATP:(R)-5-diphosphomevalonate carboxy-lyase (adding ATP; isopentenyl-diphosphate-forming) | H(+) + CO(2) + ADP + Isopentenyl diphosphate + phosphate <=> ATP + (R)-Mevalonate-5-diphosphate | intracellular | 4.1.1.33 | MVD | -
ATP:(R)-5-phosphomevalonate phosphotransferase | (R)-Mevalonate-5-diphosphate + ADP <=> H(+) + ATP + (R)-5-phosphonatomevalonate(3-) | intracellular | 2.7.4.2 | PMVK | -
GPPSYN-RXN | Dimethylallyl diphosphate + Isopentenyl diphosphate <=> Geranyl diphosphate + diphosphate(3-) | intracellular | 2.5.1.1, 2.5.1.10, 2.5.1.29 | GGPS1 | -
Geranyl-diphosphate:isopentenyl-diphosphate geranyltrans-transferase | Geranyl diphosphate + Isopentenyl diphosphate <=> diphosphate(3-) + Farnesyl diphosphate | intracellular | 2.5.1.1, 2.5.1.10, 2.5.1.29 | GGPS1 | -
trans,trans-Farnesyl-diphosphate:isopentenyl-diphosphate farnesyltranstransferase | Farnesyl diphosphate + Isopentenyl diphosphate <=> diphosphate(3-) + Geranylgeranyl diphosphate | intracellular | 2.5.1.29 | GGPS1 | -
(2E,6E)-farnesyl-diphosphate:isopentenyl-diphosphate cistransferase (adding 10-55 isopentenyl units) | Farnesyl diphosphate + Isopentenyl diphosphate <=> diphosphate(3-) + Dehydrodolichol diphosphate | intracellular | 2.5.1.87 | DHDDS | -
(2E,6E)-farnesyl-diphosphate:isopentenyl-diphosphate farnesyltranstransferase (adding 7 isopentenyl units) | H(+) + Farnesyl diphosphate + 7 Isopentenyl diphosphate <=> 7 diphosphate(3-) + all-trans-decaprenyl diphosphate | intracellular | 2.5.1.91 | PDSS1 or PDSS2 | -
farnesyl-diphosphate:protein-cysteine farnesyltransferase | Farnesyl diphosphate + Protein-cysteine <=> diphosphate(3-) + S-Farnesyl protein | intracellular | 2.5.1.58 | FNTA or FNTB | -
CAAX protease | H2O + S-Farnesyl protein <=> a peptide + Protein C-terminal S-farnesyl-L-cysteine | intracellular | 3.4.22.-, 3.4.24.84 | RCE1 or ZMPSTE24 | -
S-Adenosyl-L-methionine:protein-C-terminal-S-farnesyl-L-cysteine O-methyltransferase | S-adenosyl-L-homocysteine + Protein C-terminal S-farnesyl-L-cysteine methyl ester <=> S-adenosyl-L-methionine + Protein C-terminal S-farnesyl-L-cysteine | intracellular | 2.1.1.100 | ICMT | -
S-(2E,6E)-farnesyl-L-cysteine oxidase | H2O + dioxygen + S-(2E,6E)-farnesyl-L-cysteine <=> (2E,6E)-farnesal + hydrogen peroxide + L-cysteine zwitterion | intracellular | 1.8.3.5, 1.8.3.6 | PCYOX1 | -

Genes: ACAT2, ACAT1, HMGCS1, LOC100484975, MVK, HMGCR, IDI1, MVD, PMVK, GGPS1, DHDDS, PDSS1, PDSS2, FNTA, FNTB, RCE1, ZMPSTE24, ICMT, PCYOX1

Subsystem: Terpenoid backbone biosynthesis